Alternate Carbon and Nitrogen source, D Amino acids Metabolism in Comamonas testosteroni
Subsystem of Comamonas testosteroni S28 (Dengtongchu/Genome-metabolic-model), a genome-scale metabolic model of Comamonas testosteroni. It holds 10 reactions and 2 genes.
The model file names no subsystems; reactions are grouped by the subsystem or pathway that their identifiers have in BiGG, VMH, KEGG or MetaCyc, so a group may be only a fragment of its pathway.

- FAD + H2O + D Tyrosine + 2 H+ => 3-(4-Hydroxyphenyl)pyruvate + FADH2 + Ammonium in the cytosol. D Amino acid dehydrogenase  tyr D, encoded by NODE_3_length_556837_cov_78_686159_184 or NODE_3_length_556837_cov_78_686159_285.
- FAD + H2O + D Valine + 2 H+ => 3-Methyl-2-oxobutanoate + FADH2 + Ammonium in the cytosol. D Amino acid dehydrogenase  val D, encoded by NODE_3_length_556837_cov_78_686159_184 or NODE_3_length_556837_cov_78_686159_285.
- D-Arginine + FAD + H2O => 2-Oxoarginine + FADH2 + Ammonium in the cytosol. D Amino acid dehydrogenase  arg D, encoded by NODE_3_length_556837_cov_78_686159_184 or NODE_3_length_556837_cov_78_686159_285.
- FAD + H2O + D Leucine + 2 H+ => 4-Methyl-2-oxopentanoate + FADH2 + Ammonium in the cytosol. D Amino acid dehydrogenase  leu D, encoded by NODE_3_length_556837_cov_78_686159_184 or NODE_3_length_556837_cov_78_686159_285.
- FAD + H2O + D-Methionine => 2-keto-4-methylthiobutyrate + FADH2 + Ammonium in the cytosol. D Amino acid dehydrogenase  D met, encoded by NODE_3_length_556837_cov_78_686159_184 or NODE_3_length_556837_cov_78_686159_285.
- FAD + H2O + D-Ornithine => 5-Amino-2-oxopentanoate + FADH2 + Ammonium in the cytosol. D Amino acid dehydrogenase  orn D, encoded by NODE_3_length_556837_cov_78_686159_184 or NODE_3_length_556837_cov_78_686159_285.
- FAD + D-Proline => 1-Pyrroline-2-carboxylate + FADH2 in the cytosol. D Amino acid dehydrogenase  pro D, encoded by NODE_3_length_556837_cov_78_686159_184 or NODE_3_length_556837_cov_78_686159_285.
- 1-Pyrroline-2-carboxylate + 2 H+ + NADPH => NADP+ + L-Proline in the cytosol. Delta1 piperideine 2 carboxylate reductase, no gene assigned.
- FAD + H2O + D-Serine => FADH2 + Hydroxypyruvate + Ammonium in the cytosol. D Amino acid dehydrogenase  ser D, encoded by NODE_3_length_556837_cov_78_686159_184.
- L-Cysteine <=> D-Cysteine in the cytosol. Cysteine racemase, no gene assigned.